A KEGG organism pathway
Organism: Aminobacter sp. Y103A (Prokaryotes > Bacteria > Alphaproteobacteria > Aminobacter) (part 1 of 2)
Projected from a reference pathway through KEGG orthologs, so not all of it need apply to this organism.

Reaction sequence 1:
(1) Uroporphyrinogen III => Precorrin 2. 2 S-Adenosyl-L-methionine + Uroporphyrinogen III <=> 2 S-Adenosyl-L-homocysteine + Precorrin 2 (R03194, EC 2.1.1.107). Catalysed by uroporphyrin-III C-methyltransferase / precorrin-2 dehydrogenase / sirohydrochlorin ferrochelatase: Amn_04720; uroporphyrin-III C-methyltransferase: Amn_35180.
(2) Precorrin 2 => Precorrin 3A. S-Adenosyl-L-methionine + Precorrin 2 <=> S-Adenosyl-L-homocysteine + Precorrin 3A + H+ (R03948, EC 2.1.1.130). Catalysed by precorrin-2/cobalt-factor-2 C20-methyltransferase: Amn_35110.
(3) Precorrin 3A => Precorrin 3B. Precorrin 3A + Oxygen + NADH + H+ <=> Precorrin 3B + NAD+ + H2O (R05217, EC 1.14.13.83). Catalysed by precorrin-3B synthase: Amn_35090.
(4) Precorrin 3B => Precorrin 4. S-Adenosyl-L-methionine + Precorrin 3B <=> S-Adenosyl-L-homocysteine + Precorrin 4 (R05180, EC 2.1.1.131). Catalysed by precorrin-3B C17-methyltransferase / cobalt-factor III methyltransferase: Amn_35120.
(5) Precorrin 4 => Precorrin 5. S-Adenosyl-L-methionine + Precorrin 4 <=> S-Adenosyl-L-homocysteine + Precorrin 5 (R05181, EC 2.1.1.133). Catalysed by precorrin-4/cobalt-precorrin-4 C11-methyltransferase: Amn_35160.
(6) Precorrin 5 => Precorrin 6X. Precorrin 6X + Acetate + S-Adenosyl-L-homocysteine <=> Precorrin 5 + S-Adenosyl-L-methionine + H2O (R05219, EC 2.1.1.152). Catalysed by precorrin-6A synthase: Amn_05560.
(7) Precorrin 6X => Precorrin 6Y. Precorrin 6Y + NADP+ <=> Precorrin 6X + NADPH + H+ (R05150, EC 1.3.1.54). Catalysed by precorrin-6A/cobalt-precorrin-6A reductase: Amn_35130.
(8) Precorrin 6Y => Precorrin 8X. 2 S-Adenosyl-L-methionine + Precorrin 6Y <=> 2 S-Adenosyl-L-homocysteine + Precorrin 8X + CO2 (R05149, EC 2.1.1.132). Catalysed by precorrin-6B C5,15-methyltransferase / cobalt-precorrin-6B C5,C15-methyltransferase: Amn_35140.
(9) Precorrin 8X <=> Hydrogenobyrinate (R05177, EC 5.4.99.61). Catalysed by precorrin-8X/cobalt-precorrin-8 methylmutase: Amn_35100.
(10) Hydrogenobyrinate => Hydrogenobyrinate a,c diamide. Hydrogenobyrinate + 2 L-Glutamine + 2 ATP + 2 H2O <=> Hydrogenobyrinate a,c diamide + 2 Orthophosphate + 2 L-Glutamate + 2 ADP (R05224, EC 6.3.5.9). Catalysed by cobyrinic acid a,c-diamide synthase: Amn_35190.
(11) Hydrogenobyrinate a,c diamide => Cob(II)yrinate a,c diamide. Hydrogenobyrinate a,c diamide + Cobalt ion + ATP + H2O <=> Cob(II)yrinate a,c diamide + Orthophosphate + ADP + H+ (R05227, EC 6.6.1.2). Catalysed by cobaltochelatase CobN: Amn_35080; cobaltochelatase CobS: Amn_46490; cobaltochelatase CobT: Amn_46480.

Reaction sequence 2:
(1) L-Aspartate => Iminoaspartate. L-Aspartate + Oxygen <=> Iminoaspartate + Hydrogen peroxide (R00481, EC 1.4.3.16). Catalysed by L-aspartate oxidase: Amn_10300, Amn_24780. Alternatively: L-Aspartate + NAD+ <=> Iminoaspartate + NADH + H+ (R07410, EC 1.4.1.21). Catalysed by aspartate dehydrogenase: Amn_24970. Alternatively: L-Aspartate + NADP+ <=> Iminoaspartate + NADPH + H+ (R07407, EC 1.4.1.21). Catalysed by aspartate dehydrogenase: Amn_24970.
(2) Iminoaspartate => Quinolinate. Quinolinate + 2 H2O + Orthophosphate <=> Iminoaspartate + Glycerone phosphate (R04292, EC 2.5.1.72). Catalysed by quinolinate synthase: Amn_10310, Amn_24790.
(3) Quinolinate => Nicotinate D-ribonucleotide. Nicotinate D-ribonucleotide + Diphosphate + CO2 <=> Quinolinate + 5-Phospho-alpha-D-ribose 1-diphosphate (R03348, EC 2.4.2.19). Catalysed by nicotinate-nucleotide pyrophosphorylase (carboxylating): Amn_10290, Amn_24770.
(4) Nicotinate D-ribonucleotide => Deamino-NAD+. ATP + Nicotinate D-ribonucleotide <=> Diphosphate + Deamino-NAD+ (R03005, EC 2.7.7.18). Catalysed by nicotinate-nucleotide adenylyltransferase: Amn_50410.
(5) Deamino-NAD+ => NAD+. ATP + Deamino-NAD+ + Ammonia <=> AMP + Diphosphate + NAD+ (R00189, EC 6.3.1.5). Catalysed by NAD+ synthase: Amn_25630, Amn_37320.

Reaction sequence 3:
(1) UMP <=> UDP. ATP + UMP <=> ADP + UDP (R00158, EC 2.7.4.22). Catalysed by uridylate kinase: Amn_26310.
(2) UDP <=> UTP. ATP + UDP <=> ADP + UTP (R00156, EC 2.7.4.6). Catalysed by nucleoside-diphosphate kinase: Amn_19710.
(3) UTP => CTP. ATP + UTP + Ammonia <=> ADP + Orthophosphate + CTP (R00571, EC 6.3.4.2). Catalysed by CTP synthase: Amn_26530. Alternatively: ATP + UTP + L-Glutamine + H2O <=> ADP + Orthophosphate + CTP + L-Glutamate (R00573, EC 6.3.4.2). Catalysed by CTP synthase: Amn_26530.
(4) CTP <=> CDP. ATP + CDP <=> ADP + CTP (R00570, EC 2.7.4.6). Catalysed by nucleoside-diphosphate kinase: Amn_19710.

Reaction sequence 4:
(1) L-Valine <=> 3-Methyl-2-oxobutanoic acid. L-Valine + 2-Oxoglutarate <=> 3-Methyl-2-oxobutanoic acid + L-Glutamate (R01214, EC 2.6.1.42). Catalysed by branched-chain amino acid aminotransferase: Amn_17310, Amn_40010.
(2) 3-Methyl-2-oxobutanoic acid => 2-Dehydropantoate. 5,10-Methylenetetrahydrofolate + 3-Methyl-2-oxobutanoic acid + H2O <=> Tetrahydrofolate + 2-Dehydropantoate (R01226, EC 2.1.2.11). Catalysed by 3-methyl-2-oxobutanoate hydroxymethyltransferase: Amn_31390, Amn_41840.
(3) 2-Dehydropantoate => (R)-Pantoate. (R)-Pantoate + NADP+ <=> 2-Dehydropantoate + NADPH + H+ (R02472, EC 1.1.1.169). Catalysed by 2-dehydropantoate 2-reductase: Amn_07840.
(4) New starting compound: L-Aspartate => beta-Alanine. L-Aspartate <=> beta-Alanine + CO2 (R00489, EC 4.1.1.11). Catalysed by aspartate 1-decarboxylase: Amn_10220, Amn_24710.
(5) (R)-Pantoate + beta-Alanine => Pantothenate. ATP + (R)-Pantoate + beta-Alanine <=> AMP + Diphosphate + Pantothenate (R02473, EC 6.3.2.1). Catalysed by pantoate--beta-alanine ligase: Amn_31400.

Reaction sequence 5:
(1) Pantothenate => D-4'-Phosphopantothenate. ATP + Pantothenate <=> ADP + D-4'-Phosphopantothenate (R03018, EC 2.7.1.33). Catalysed by type I pantothenate kinase: Amn_00270.
(2) D-4'-Phosphopantothenate => (R)-4'-Phosphopantothenoyl-L-cysteine. CTP + D-4'-Phosphopantothenate + L-Cysteine <=> CMP + Diphosphate + (R)-4'-Phosphopantothenoyl-L-cysteine (R04231, EC 6.3.2.5). Catalysed by phosphopantothenoylcysteine decarboxylase / phosphopantothenate---cysteine ligase: Amn_06120.
(3) (R)-4'-Phosphopantothenoyl-L-cysteine => Pantetheine 4'-phosphate. (R)-4'-Phosphopantothenoyl-L-cysteine <=> Pantetheine 4'-phosphate + CO2 (R03269, EC 4.1.1.36). Catalysed by phosphopantothenoylcysteine decarboxylase / phosphopantothenate---cysteine ligase: Amn_06120.
(4) Pantetheine 4'-phosphate => Dephospho-CoA. ATP + Pantetheine 4'-phosphate <=> Diphosphate + Dephospho-CoA (R03035, EC 2.7.7.3). Catalysed by pantetheine-phosphate adenylyltransferase: Amn_27180.
(5) Dephospho-CoA => CoA. ATP + Dephospho-CoA <=> ADP + CoA (R00130, EC 2.7.1.24). Catalysed by dephospho-CoA kinase: Amn_00040.

Reaction sequence 6:
(1) Pimeloyl-[acyl-carrier protein] => 8-Amino-7-oxononanoate. Pimeloyl-[acyl-carrier protein] + L-Alanine <=> 8-Amino-7-oxononanoate + Acyl-carrier protein + CO2 (R10124, EC 2.3.1.47). Catalysed by 8-amino-7-oxononanoate synthase: Amn_10260, Amn_24750.
(2) New starting compound: Pimeloyl-CoA => 8-Amino-7-oxononanoate. Pimeloyl-CoA + L-Alanine <=> 8-Amino-7-oxononanoate + CoA + CO2 (R03210, EC 2.3.1.47). Catalysed by 8-amino-7-oxononanoate synthase: Amn_10260, Amn_24750.
(3) 8-Amino-7-oxononanoate => 7,8-Diaminononanoate. S-Adenosyl-L-methionine + 8-Amino-7-oxononanoate <=> S-Adenosyl-4-methylthio-2-oxobutanoate + 7,8-Diaminononanoate (R03231, EC 2.6.1.62). Catalysed by adenosylmethionine---8-amino-7-oxononanoate aminotransferase: Amn_10240, Amn_24730.
(4) 7,8-Diaminononanoate => Dethiobiotin. ATP + 7,8-Diaminononanoate + CO2 <=> ADP + Orthophosphate + Dethiobiotin (R03182, EC 6.3.3.3). Catalysed by dethiobiotin synthetase: Amn_10250, Amn_24740.
(5) Dethiobiotin => Biotin. Dethiobiotin + Sulfur donor + 2 S-Adenosyl-L-methionine + 2 e- + 2 H+ <=> Biotin + 2 L-Methionine + 2 5'-Deoxyadenosine (R01078, EC 2.8.1.6). Catalysed by biotin synthase: Amn_10270, Amn_24760.

Reaction sequence 7:
(1) GTP => (8S)-3',8-Cyclo-7,8-dihydroguanosine 5'-triphosphate. GTP + S-Adenosyl-L-methionine + Reduced acceptor <=> (8S)-3',8-Cyclo-7,8-dihydroguanosine 5'-triphosphate + 5'-Deoxyadenosine + L-Methionine + Acceptor (R09394, EC 4.1.99.22). Catalysed by GTP 3',8-cyclase: Amn_33010.
(2) (8S)-3',8-Cyclo-7,8-dihydroguanosine 5'-triphosphate => Precursor Z. (8S)-3',8-Cyclo-7,8-dihydroguanosine 5'-triphosphate + H2O <=> Precursor Z + Diphosphate (R11372, EC 4.6.1.17). Catalysed by cyclic pyranopterin monophosphate synthase: Amn_26460.
(3) Precursor Z => Molybdopterin. Precursor Z + 2 Thiocarboxy-[sulfur-carrier protein] <=> Molybdopterin + 2 Sulfur-carrier protein (R09395, EC 2.8.1.12). Catalysed by molybdopterin synthase catalytic subunit: Amn_19690.
(4) Molybdopterin => Adenylated molybdopterin. ATP + Molybdopterin <=> Diphosphate + Adenylated molybdopterin (R09726, EC 2.7.7.75). Catalysed by molybdopterin adenylyltransferase: Amn_15690.
(5) Adenylated molybdopterin => Molybdoenzyme molybdenum cofactor. Adenylated molybdopterin + Molybdate <=> Molybdoenzyme molybdenum cofactor + AMP + H2O (R09735, EC 2.10.1.1). Catalysed by molybdopterin molybdotransferase: Amn_26450.

Reaction sequence 8:
(1) IMP => N6-(1,2-Dicarboxyethyl)-AMP. GTP + IMP + L-Aspartate <=> GDP + Orthophosphate + N6-(1,2-Dicarboxyethyl)-AMP (R01135, EC 6.3.4.4). Catalysed by adenylosuccinate synthase: Amn_49670.
(2) N6-(1,2-Dicarboxyethyl)-AMP => AMP. N6-(1,2-Dicarboxyethyl)-AMP <=> Fumarate + AMP (R01083, EC 4.3.2.2). Catalysed by adenylosuccinate lyase: Amn_32800.
(3) AMP => ADP. ATP + AMP <=> 2 ADP (R00127, EC 2.7.4.3). Catalysed by adenylate kinase: Amn_28950.
(4) ADP => ATP. ATP + NDP <=> ADP + Nucleoside triphosphate (R00331, EC 2.7.4.6). Catalysed by nucleoside-diphosphate kinase: Amn_19710.

Reaction sequence 9:
(1) Tetrahydrofolate => 5,10-Methylenetetrahydrofolate. 5,10-Methylenetetrahydrofolate + Glycine + H2O <=> Tetrahydrofolate + L-Serine (R00945, EC 2.1.2.1). Catalysed by glycine hydroxymethyltransferase: Amn_11660, Amn_23850, Amn_38140, Amn_pa03030.
(2) 5,10-Methylenetetrahydrofolate <=> 5,10-Methenyltetrahydrofolate. 5,10-Methylenetetrahydrofolate + NADP+ <=> 5,10-Methenyltetrahydrofolate + NADPH (R01220, EC 1.5.1.5). Catalysed by methylenetetrahydrofolate dehydrogenase (NADP+) / methenyltetrahydrofolate cyclohydrolase: Amn_09730, Amn_13940, Amn_14610.
(3) 5,10-Methenyltetrahydrofolate <=> 10-Formyltetrahydrofolate. 5,10-Methenyltetrahydrofolate + H2O <=> 10-Formyltetrahydrofolate + H+ (R01655, EC 3.5.4.9). Catalysed by methylenetetrahydrofolate dehydrogenase (NADP+) / methenyltetrahydrofolate cyclohydrolase: Amn_09730, Amn_13940, Amn_14610.
(4) 10-Formyltetrahydrofolate => Tetrahydrofolate. Tetrahydrofolate + Formate + ATP <=> ADP + Orthophosphate + 10-Formyltetrahydrofolate (R00943, EC 6.3.4.3). Catalysed by formate--tetrahydrofolate ligase: Amn_09720, Amn_40790.

Reaction sequence 10:
(1) Octanoyl-[acp] => [Lipoyl-carrier protein E2]-N6-octanoyl-L-lysine. Octanoyl-[acp] + Lipoyl-carrier protein E2 <=> [Lipoyl-carrier protein E2]-N6-octanoyl-L-lysine + Acyl-carrier protein (R12427, EC 2.3.1.181). Catalysed by lipoyl(octanoyl) transferase: Amn_34800.
(2) [Lipoyl-carrier protein E2]-N6-octanoyl-L-lysine => Enzyme N6-(dihydrolipoyl)lysine. [Lipoyl-carrier protein E2]-N6-octanoyl-L-lysine + [Fe-S] cluster scaffold protein carrying a [4Fe-4S]2+ cluster + 2 S-Adenosyl-L-methionine + 2 Reduced [2Fe-2S] ferredoxin + 8 H+ <=> Enzyme N6-(dihydrolipoyl)lysine + [Fe-S] cluster scaffold protein + 2 Hydrogen sulfide + 4 Fe2+ + 2 L-Methionine + 2 5'-Deoxyadenosine + 2 Oxidized [2Fe-2S] ferredoxin (R12423, EC 2.8.1.8). Catalysed by lipoyl synthase: Amn_26680.
(3) From the substrate of step 1: Octanoyl-[acp] => [Glycine cleavage system H]-N6-octanoyl-L-lysine. Octanoyl-[acp] + Glycine cleavage system H <=> [Glycine cleavage system H]-N6-octanoyl-L-lysine + Acyl-carrier protein (R12428, EC 2.3.1.181). Catalysed by lipoyl(octanoyl) transferase: Amn_34800.
(4) [Glycine cleavage system H]-N6-octanoyl-L-lysine => Dihydrolipoylprotein. [Glycine cleavage system H]-N6-octanoyl-L-lysine + [Fe-S] cluster scaffold protein carrying a [4Fe-4S]2+ cluster + 2 S-Adenosyl-L-methionine + 2 Reduced [2Fe-2S] ferredoxin + 8 H+ <=> Dihydrolipoylprotein + [Fe-S] cluster scaffold protein + 2 Hydrogen sulfide + 4 Fe2+ + 2 L-Methionine + 2 5'-Deoxyadenosine + 2 Oxidized [2Fe-2S] ferredoxin (R12424, EC 2.8.1.8). Catalysed by lipoyl synthase: Amn_26680.

Reaction sequence 11:
(1) L-Glutamate => gamma-L-Glutamyl-L-cysteine. ATP + L-Glutamate + L-Cysteine <=> ADP + Orthophosphate + gamma-L-Glutamyl-L-cysteine (R00894, EC 6.3.2.2). Catalysed by glutamate---cysteine ligase: Amn_14430.
(2) gamma-L-Glutamyl-L-cysteine => Glutathione. ATP + gamma-L-Glutamyl-L-cysteine + Glycine <=> ADP + Orthophosphate + Glutathione (R00497, EC 6.3.2.3). Catalysed by glutathione synthase: Amn_00800.

Reaction sequence 12 (genes listed for only part of it):
(1) Uroporphyrinogen III => Precorrin 2. Reaction R03194 (Amn_04720, Amn_35180), as in step 1 of reaction sequence 1.
(2) Precorrin 2 => Sirohydrochlorin. Precorrin 2 + NAD+ <=> Sirohydrochlorin + NADH + H+ (R03947, EC 1.3.1.76). Catalysed by uroporphyrin-III C-methyltransferase / precorrin-2 dehydrogenase / sirohydrochlorin ferrochelatase: Amn_04720.
(3) Sirohydrochlorin => Cobalt-sirohydrochlorin. Reaction R05807. No gene is listed for this step.
(4) Cobalt-sirohydrochlorin => Cobalt-factor III. Cobalt-sirohydrochlorin + S-Adenosyl-L-methionine <=> Cobalt-factor III + S-Adenosyl-L-homocysteine (R05808, EC 2.1.1.151). Catalysed by precorrin-2/cobalt-factor-2 C20-methyltransferase: Amn_35110.
(5) Cobalt-factor III => Cobalt-precorrin 4. S-Adenosyl-L-methionine + Cobalt-factor III + Reduced acceptor <=> S-Adenosyl-L-homocysteine + Cobalt-precorrin 4 + Acceptor (R11580, EC 2.1.1.272). Catalysed by precorrin-3B C17-methyltransferase / cobalt-factor III methyltransferase: Amn_35120.
(6) Cobalt-precorrin 4 => Cobalt-precorrin 5A. Cobalt-precorrin 4 + S-Adenosyl-L-methionine <=> Cobalt-precorrin 5A + S-Adenosyl-L-homocysteine (R05810, EC 2.1.1.271). Catalysed by precorrin-4/cobalt-precorrin-4 C11-methyltransferase: Amn_35160.
(7) Cobalt-precorrin 5A => Cobalt-precorrin 5B. Cobalt-precorrin 5A + H2O <=> Cobalt-precorrin 5B + Acetaldehyde (R07772, EC 3.7.1.12). Catalysed by cobalt-precorrin 5A hydrolase: Amn_35150.
(8) Cobalt-precorrin 5B => Cobalt-precorrin 6. Cobalt-precorrin 5B + S-Adenosyl-L-methionine <=> Cobalt-precorrin 6 + S-Adenosyl-L-homocysteine (R07773, EC 2.1.1.195). Catalysed by cobalt-precorrin-5B (C1)-methyltransferase: Amn_35170.
(9) Cobalt-precorrin 6 => Cobalt-dihydro-precorrin 6. Cobalt-precorrin 6 + NADH + H+ <=> Cobalt-dihydro-precorrin 6 + NAD+ (R05812, EC 1.3.1.106). Catalysed by precorrin-6A/cobalt-precorrin-6A reductase: Amn_35130.
(10) Cobalt-dihydro-precorrin 6 => Cobalt-precorrin 7. Cobalt-dihydro-precorrin 6 + S-Adenosyl-L-methionine <=> Cobalt-precorrin 7 + S-Adenosyl-L-homocysteine + CO2 (R07774, EC 2.1.1.196). Catalysed by precorrin-6B C5,15-methyltransferase / cobalt-precorrin-6B C5,C15-methyltransferase: Amn_35140.
(11) Cobalt-precorrin 7 => Cobalt-precorrin 8. Cobalt-precorrin 7 + S-Adenosyl-L-methionine <=> Cobalt-precorrin 8 + S-Adenosyl-L-homocysteine (R07775, EC 2.1.1.289). Catalysed by precorrin-6B C5,15-methyltransferase / cobalt-precorrin-6B C5,C15-methyltransferase: Amn_35140.
(12) Cobalt-precorrin 8 <=> Cobyrinate (R05814, EC 5.4.99.60). Catalysed by precorrin-8X/cobalt-precorrin-8 methylmutase: Amn_35100.
(13) Cobyrinate => Cob(II)yrinate a,c diamide. Cobyrinate + 2 L-Glutamine + 2 ATP + 2 H2O <=> Cob(II)yrinate a,c diamide + 2 L-Glutamate + 2 ADP + 2 Orthophosphate (R05815, EC 6.3.5.11). Catalysed by cobyrinic acid a,c-diamide synthase: Amn_35190.

Reaction sequence 13 (genes listed for only part of it):
(1) L-Glutamate => L-Glutamyl-tRNA(Glu). tRNA(Glu) + L-Glutamate + ATP <=> L-Glutamyl-tRNA(Glu) + Diphosphate + AMP (R05578, EC 6.1.1.17). Catalysed by glutamyl-tRNA synthetase: Amn_25700, Amn_26420.
(2) L-Glutamyl-tRNA(Glu) => (S)-4-Amino-5-oxopentanoate. Reaction R04109. No gene is listed for this step.
(3) (S)-4-Amino-5-oxopentanoate => 5-Aminolevulinate. 5-Aminolevulinate <=> (S)-4-Amino-5-oxopentanoate (R02272, EC 5.4.3.8). Catalysed by glutamate-1-semialdehyde 2,1-aminomutase: Amn_44210.
(4) 5-Aminolevulinate => Porphobilinogen. 2 5-Aminolevulinate <=> Porphobilinogen + 2 H2O (R00036, EC 4.2.1.24). Catalysed by porphobilinogen synthase: Amn_23790.
(5) Porphobilinogen => Hydroxymethylbilane. 4 Porphobilinogen + H2O <=> Hydroxymethylbilane + 4 Ammonia (R00084, EC 2.5.1.61). Catalysed by hydroxymethylbilane synthase: Amn_51940.
(6) Hydroxymethylbilane => Uroporphyrinogen III. Hydroxymethylbilane <=> Uroporphyrinogen III + H2O (R03165, EC 4.2.1.75). Catalysed by uroporphyrinogen-III synthase: Amn_51930.
(7) Uroporphyrinogen III => Coproporphyrinogen III. Uroporphyrinogen III <=> Coproporphyrinogen III + 4 CO2 (R03197, EC 4.1.1.37). Catalysed by uroporphyrinogen decarboxylase: Amn_54260.
(8) Coproporphyrinogen III => Protoporphyrinogen IX. Coproporphyrinogen III + Oxygen <=> Protoporphyrinogen IX + 2 CO2 + 2 H2O (R03220, EC 1.3.3.3). Catalysed by coproporphyrinogen III oxidase: Amn_40460. Alternatively: Coproporphyrinogen III + 2 S-Adenosyl-L-methionine <=> Protoporphyrinogen IX + 2 CO2 + 2 L-Methionine + 2 5'-Deoxyadenosine (R06895, EC 1.3.98.3). Catalysed by oxygen-independent coproporphyrinogen III oxidase: Amn_13300, Amn_13470, Amn_54060.
(9) Protoporphyrinogen IX => Protoporphyrin. Protoporphyrinogen IX + 3 Acceptor <=> Protoporphyrin + 3 Reduced acceptor (R12605, EC 1.3.99.-). Catalysed by protoporphyrinogen IX oxidase: Amn_52340, Amn_54250.
(10) Protoporphyrin => Heme. Protoporphyrin + Fe2+ <=> Heme + 2 H+ (R00310, EC 4.98.1.1). Catalysed by protoporphyrin/coproporphyrin ferrochelatase: Amn_43020.

Reaction sequence 14 (genes listed for only part of it):
(1) Cob(II)yrinate a,c diamide => Adenosyl cobyrinate a,c diamide. 2 ATP + 2 Cob(II)yrinate a,c diamide + [Reduced NADPH---hemoprotein reductase] <=> 2 Triphosphate + 2 Adenosyl cobyrinate a,c diamide + [Oxidized NADPH---hemoprotein reductase] (R12184, EC 2.5.1.17). Catalysed by cob(I)alamin adenosyltransferase: Amn_45950; cob(I)alamin adenosyltransferase: Amn_34660.
(2) Adenosyl cobyrinate a,c diamide => Adenosyl cobyrinate hexaamide. Adenosyl cobyrinate a,c diamide + 4 L-Glutamine + 4 ATP + 4 H2O <=> Adenosyl cobyrinate hexaamide + 4 L-Glutamate + 4 Orthophosphate + 4 ADP (R05225, EC 6.3.5.10). Catalysed by adenosylcobyric acid synthase: Amn_33820.
(3) Adenosyl cobyrinate hexaamide => Adenosyl cobinamide. ATP + Adenosyl cobyrinate hexaamide + (R)-1-Aminopropan-2-ol <=> ADP + Orthophosphate + Adenosyl cobinamide (R07302, EC 6.3.1.10). Catalysed by cobalamin biosynthesis protein CobC: Amn_34640; adenosylcobinamide-phosphate synthase: Amn_34650.
(4) Adenosyl cobinamide => Adenosyl cobinamide phosphate. Adenosyl cobinamide + ATP <=> Adenosyl cobinamide phosphate + ADP (R05221, EC 2.7.1.156). Catalysed by adenosylcobinamide kinase / adenosylcobinamide-phosphate guanylyltransferase: Amn_34670. Alternatively: Adenosyl cobinamide + GTP <=> Adenosyl cobinamide phosphate + GDP (R06558, EC 2.7.1.156). Catalysed by adenosylcobinamide kinase / adenosylcobinamide-phosphate guanylyltransferase: Amn_34670.
  Alternative to steps 3-4: Adenosyl cobyrinate hexaamide => Adenosyl cobinamide phosphate. Adenosyl cobyrinate hexaamide + D-1-Aminopropan-2-ol O-phosphate + ATP <=> Adenosyl cobinamide phosphate + ADP + Orthophosphate (R06529, EC 6.3.1.10). Catalysed by cobalamin biosynthesis protein CobC: Amn_34640; adenosylcobinamide-phosphate synthase: Amn_34650.
(5) Adenosyl cobinamide phosphate => Adenosine-GDP-cobinamide. Adenosyl cobinamide phosphate + GTP <=> Adenosine-GDP-cobinamide + Diphosphate (R05222, EC 2.7.7.62). Catalysed by adenosylcobinamide kinase / adenosylcobinamide-phosphate guanylyltransferase: Amn_34670.
(6) New starting compound: Dimethylbenzimidazole => N1-(5-Phospho-alpha-D-ribosyl)-5,6-dimethylbenzimidazole. Nicotinate D-ribonucleotide + Dimethylbenzimidazole <=> Nicotinate + N1-(5-Phospho-alpha-D-ribosyl)-5,6-dimethylbenzimidazole + H+ (R04148, EC 2.4.2.21). Catalysed by nicotinate-nucleotide--dimethylbenzimidazole phosphoribosyltransferase: Amn_33170, Amn_35210.
(7) N1-(5-Phospho-alpha-D-ribosyl)-5,6-dimethylbenzimidazole => alpha-Ribazole. Reaction R04594. No gene is listed for this step.
(8) Adenosine-GDP-cobinamide + alpha-Ribazole => Cobamide coenzyme. Cobamide coenzyme + GMP <=> Adenosine-GDP-cobinamide + alpha-Ribazole (R05223, EC 2.7.8.26). Catalysed by adenosylcobinamide-GDP ribazoletransferase: Amn_35200.

Reaction sequence 15 (genes listed for only part of it):
(1) GTP => 2,5-Diamino-6-(5-phospho-D-ribosylamino)pyrimidin-4(3H)-one. GTP + 4 H2O <=> Formate + 2,5-Diamino-6-(5-phospho-D-ribosylamino)pyrimidin-4(3H)-one + 2 Orthophosphate (R00425, EC 3.5.4.25). Catalysed by 3,4-dihydroxy 2-butanone 4-phosphate synthase / GTP cyclohydrolase II: Amn_15980.
(2) 2,5-Diamino-6-(5-phospho-D-ribosylamino)pyrimidin-4(3H)-one => 5-Amino-6-(5'-phosphoribosylamino)uracil. 2,5-Diamino-6-(5-phospho-D-ribosylamino)pyrimidin-4(3H)-one + H2O <=> 5-Amino-6-(5'-phosphoribosylamino)uracil + Ammonia (R03459, EC 3.5.4.26). Catalysed by diaminohydroxyphosphoribosylaminopyrimidine deaminase / 5-amino-6-(5-phosphoribosylamino)uracil reductase: Amn_23870.
(3) 5-Amino-6-(5'-phosphoribosylamino)uracil => 5-Amino-6-(5'-phospho-D-ribitylamino)uracil. 5-Amino-6-(5'-phospho-D-ribitylamino)uracil + NADP+ <=> 5-Amino-6-(5'-phosphoribosylamino)uracil + NADPH + H+ (R03458, EC 1.1.1.193). Catalysed by diaminohydroxyphosphoribosylaminopyrimidine deaminase / 5-amino-6-(5-phosphoribosylamino)uracil reductase: Amn_23870.
(4) 5-Amino-6-(5'-phospho-D-ribitylamino)uracil => 5-Amino-6-(1-D-ribitylamino)uracil. Reaction R07280. No gene is listed for this step.
(5) New starting compound: D-Ribulose 5-phosphate => L-3,4-Dihydroxybutan-2-one 4-phosphate. D-Ribulose 5-phosphate <=> L-3,4-Dihydroxybutan-2-one 4-phosphate + Formate (R07281, EC 4.1.99.12). Catalysed by 3,4-dihydroxy 2-butanone 4-phosphate synthase / GTP cyclohydrolase II: Amn_15980.
(6) 5-Amino-6-(1-D-ribitylamino)uracil + L-3,4-Dihydroxybutan-2-one 4-phosphate => 6,7-Dimethyl-8-(D-ribityl)lumazine. 5-Amino-6-(1-D-ribitylamino)uracil + L-3,4-Dihydroxybutan-2-one 4-phosphate <=> 6,7-Dimethyl-8-(D-ribityl)lumazine + 2 H2O + Orthophosphate (R04457, EC 2.5.1.78). Catalysed by 6,7-dimethyl-8-ribityllumazine synthase: Amn_23890, Amn_40850.

The pathway described above: Biosynthesis of cofactors - Aminobacter sp. Y103A
KEGG pathway amis01240
Class: Pathway map
